N-Glycan biosynthesis in Thermococcus sp. CL1
Subsystem of Path2Models BMID000000142067, a genome-scale metabolic model of Thermococcus sp. CL1. It holds 3 reactions and 5 genes.
The model assigns no subsystems; reactions are grouped by the KEGG pathway of their KEGG reaction, so a group may be only a fragment of its pathway. Arrows are two-way because the pipeline did not curate directions.

1. R05976_c (MNXR36248_i), EC 2.4.99.18
   Dolichyl diphosphate + MNXM9288 <-> Protein asparagine + MNXM9308  (intracellular)
   Genes: CL1_RS04375 or CL1_RS04475 or CL1_RS09815
   KEGG R05976

2. UDP-N-acetyl-D-glucosamine:dolichyl-phosphate N-acetyl-D-glucosamine phosphotransferase (MNXR35552_i), EC 2.7.8.15
   UDP-N-acetyl-alpha-D-glucosamine(2-) + Dolichyl phosphate <-> UMP(2-) + N-Acetyl-D-glucosaminyldiphosphodolichol  (intracellular)
   Genes: CL1_RS06950
   KEGG R01007, R05969

3. GDPmannose:dolichyl-phosphate O-beta-D-mannosyltransferase (MNXR59218_i), EC 2.4.1.83
   H(+) + GDP-alpha-D-mannose + Dolichyl phosphate <-> Dolichyl phosphate D-mannose + GDP(2-)  (intracellular)
   Genes: CL1_RS03895
   KEGG R01009

Genes: CL1_RS04375, CL1_RS04475, CL1_RS09815, CL1_RS06950, CL1_RS03895